One subsystem of YH_bin_16_pep (JianfengLiu1/Biohydrogen_GEMs_iMeta), a genome-scale metabolic model of an organism or community that the file does not name: 4 reactions and 1 gene.
The model file names no subsystems; reactions are grouped by the subsystem or pathway that their identifiers have in BiGG, VMH, KEGG or MetaCyc, so a group may be only a fragment of its pathway.

- Cadmium [cytosol] + H+ [periplasm] -> Cadmium [extracellular space] + H+ [cytosol]. Cadmium  Cd2  transport out via proton antiport  cytosolexternal, encoded by YH_bin_16_GM000749.
- Cadmium [periplasm] + H+ [periplasm] -> Cadmium [extracellular space] + H+ [cytosol]. Cadmium  Cd2  transport out via proton antiport  periplasmexternal, encoded by YH_bin_16_GM000749.
- H+ [periplasm] + Zinc [cytosol] -> H+ [cytosol] + Zinc [extracellular space]. Zinc  Zn2  transport out via proton antiport  cytosolexternal, encoded by YH_bin_16_GM000749.
- H+ [periplasm] + Zinc [periplasm] -> H+ [cytosol] + Zinc [extracellular space]. Zinc  Zn2  transport out via proton antiport  periplasmexternal, encoded by YH_bin_16_GM000749.

Subsystem: Heavy Metal Tolerance